Ascorbate and aldarate metabolism in Homo sapiens
Subsystem of blankName (saracardoso/Metabolic_Models), a genome-scale metabolic model of Homo sapiens. It holds 11 reactions and 8 genes.

- hydroxide + monodehydroascorbate → dehydroascorbic acid + H2O in the cytosol. MAR06393, no gene assigned. PMID 11160563. Closed in the default model.
- ascorbate + lipoic acid ⇌ dehydroascorbic acid + dihydrolipoate in the cytosol. MAR06394 (EC 1.8.5.-), no gene assigned. PMID 11160563.
- dehydroascorbic acid + H+ + NADPH → ascorbate + NADP+ in the cytosol. MAR06396, encoded by GLRX2 or GLRX.
- ascorbate + 2 H+ + 2 O2- → dehydroascorbic acid + 2 H2O2 in the cytosol. MAR08619, no gene assigned. Closed in the default model.
- dehydroascorbic acid + 2 GSH → ascorbate + GSSG in the cytosol. MAR08620, no gene assigned. Closed in the default model.
- dehydroascorbic acid + H2O → 2,3-diketo-L-gulonate in the cytosol. MAR08621, no gene assigned. Closed in the default model.
- 2,3-diketo-L-gulonate + H2O2 → 2 H+ + oxalate + threonate in the cytosol. MAR08624, no gene assigned. Closed in the default model.
- D-glucurono-6,3-lactone + H2O → glucuronate + H+ in the endoplasmic reticulum. MAR08345, no gene assigned. Closed in the default model.
- H2O + L-gulono-1,4-lactone → H+ + L-gulonate in the endoplasmic reticulum. MAR08346, encoded by RGN. Closed in the default model.
- D-glucurono-6,3-lactone + H+ + NADPH → L-gulono-1,4-lactone + NADP+ in the cytosol. MAR08348, no gene assigned. Closed in the default model.
- D-glucurono-6,3-lactone + 2 H2O + NAD+ → D-glucarate + 3 H+ + NADH in the cytosol. MAR08349 (EC 1.2.1.3), encoded by ALDH3A2 or ALDH2 or ALDH1B1 or ALDH9A1 or ALDH7A1. Closed in the default model.